Methane metabolism in Staphylococcus aureus subsp. aureus LGA251
Subsystem of Path2Models BMID000000142693, a genome-scale metabolic model of Staphylococcus aureus subsp. aureus LGA251. It holds 23 reactions and 30 genes.
The model assigns no subsystems; reactions are grouped by the KEGG pathway of their KEGG reaction, so a group may be only a fragment of its pathway. Arrows are two-way because the pipeline did not curate directions.

1. D-fructose-1,6-bisphosphate D-glyceraldehyde-3-phosphate-lyase (glycerone-phosphate-forming) (MNXR2184_i), EC 4.1.2.13
   D-fructofuranose 1,6-bisphosphate(4-) ⇌ D-glyceraldehyde 3-phosphate + glycerone phosphate  (intracellular)
   Genes: SARLGA251_19260 or SARLGA251_23790

2. ATP:glycerone phosphotransferase (MNXR1537_i), EC 2.7.1.29
   H(+) + ADP + glycerone phosphate ⇌ ATP + glycerone  (intracellular)
   Genes: SARLGA251_05830 or SARLGA251_05840

3. ATP:D-fructose-6-phosphate 1-phosphotransferase (MNXR39694_i), EC 2.7.1.11
   H(+) + D-fructofuranose 1,6-bisphosphate(4-) + ADP ⇌ ATP + beta-D-fructofuranose 6-phosphate(2-)  (intracellular)
   Genes: SARLGA251_15900 or SARLGA251_22910

4. D-Fructose-1,6-bisphosphate 1-phosphohydrolase (MNXR39683_i), EC 3.1.3.11
   H2O + D-fructofuranose 1,6-bisphosphate(4-) ⇌ beta-D-fructofuranose 6-phosphate(2-) + phosphate  (intracellular)
   Genes: SARLGA251_22910 or SARLGA251_15900

5. D-arabino-hex-3-ulose-6-phosphate isomerase (MNXR36673_i), EC 5.3.1.27
   beta-D-fructofuranose 6-phosphate(2-) ⇌ D-arabino-hex-3-ulose 6-phosphate(2-)  (intracellular)
   Genes: SARLGA251_05070

6. D-arabino-hex-3-ulose-6-phosphate formaldehyde-lyase (D-ribulose-5-phosphate-forming) (MNXR5933_i), EC 4.1.2.-, 4.1.2.43
   D-ribulose 5-phosphate(2-) + formaldehyde ⇌ D-arabino-hex-3-ulose 6-phosphate(2-)  (intracellular)
   Genes: SARLGA251_05060

7. acetyl-CoA:phosphate acetyltransferase (MNXR4502_i), EC 2.3.1.8
   CoA + acetyl phosphate(2-) ⇌ acetyl-CoA(4-) + phosphate  (intracellular)
   Genes: SARLGA251_05230

8. Acetate:CoA ligase (AMP-forming) (MNXR453_i), EC 6.2.1.1
   diphosphate(3-) + AMP + acetyl-CoA(4-) ⇌ CoA + acetate + ATP  (intracellular)
   Genes: SARLGA251_16230 or SARLGA251_23810

9. ATP:acetate phosphotransferase (MNXR390_i), EC 2.7.2.1, 2.7.2.15
   acetyl phosphate(2-) + ADP ⇌ acetate + ATP  (intracellular)
   Genes: SARLGA251_16020

10. pyruvate:ferredoxin 2-oxidoreductase (CoA-acetylating) (MNXR56605_i), EC 1.2.7.-, 1.2.7.1
   H(+) + CO(2) + reduced ferredoxin + acetyl-CoA(4-) ⇌ CoA + oxidized ferredoxin + pyruvate  (intracellular)
   Genes: SARLGA251_01890 or SARLGA251_10060 or SARLGA251_10070 or SARLGA251_10080 or SARLGA251_10090 or SARLGA251_14250

11. ATP:pyruvate,water phosphotransferase (MNXR4414_i), EC 2.7.9.2
   H2O + pyruvate + ATP ⇌ 2 H(+) + AMP + phosphoenolpyruvate + phosphate  (intracellular)
   Genes: SARLGA251_15890

12. 2-phospho-D-glycerate hydro-lyase (phosphoenolpyruvate-forming) (MNXR1898_i), EC 4.2.1.11
   H2O + phosphoenolpyruvate ⇌ 2-phospho-D-glycerate  (intracellular)
   Genes: SARLGA251_07100

13. 2-Phospho-D-glycerate 2,3-phosphomutase (MNXR4195_i), EC 5.4.2.1, 5.4.2.4
   3-phospho-D-glycerate ⇌ 2-phospho-D-glycerate  (intracellular)
   Genes: SARLGA251_03370 or SARLGA251_07090 or SARLGA251_07310 or SARLGA251_21980

14. phosphate:oxaloacetate carboxy-lyase (adding phosphate;phosphoenolpyruvate-forming) (MNXR4381_i), EC 4.1.1.31
   H(+) + oxaloacetate + phosphate ⇌ CO(2) + H2O + phosphoenolpyruvate  (intracellular)
   Genes: SARLGA251_16750

15. Formate:NAD+ oxidoreductase (MNXR2200_i), EC 1.2.1.2
   formate + NAD(+) ⇌ NADH(2-) + CO(2)  (intracellular)
   Genes: SARLGA251_20920

16. formate:NADP+ oxidoreductase (MNXR6148_i), EC 1.2.1.2, 1.2.1.43
   formate + NADP(+) ⇌ CO(2) + NADPH  (intracellular)
   Genes: SARLGA251_20920

17. 3-Phospho-D-glycerate:NAD+ 2-oxidoreductase (MNXR4184_i), EC 1.1.1.95
   H(+) + NADH(2-) + 3-phospho-hydroxypyruvate ⇌ 3-phospho-D-glycerate + NAD(+)  (intracellular)
   Genes: SARLGA251_16140

18. methanol:NAD+ oxidoreductase (MNXR640_i), EC 1.1.1.244
   H(+) + NADH(2-) + formaldehyde ⇌ methanol + NAD(+)  (intracellular)
   Genes: SARLGA251_12430

19. Methanol:oxygen oxidereductase (MNXR10335_i), EC 1.1.3.13
   hydrogen peroxide + formaldehyde ⇌ methanol + dioxygen  (intracellular)
   Genes: SARLGA251_12430

20. methanol:ferricytochrome-c oxidoreductase (MNXR14745_i), EC 1.1.2.7
   2 H(+) + 2 ferrocytochrome c + formaldehyde ⇌ methanol + 2 ferricytochrome c  (intracellular)
   Genes: SARLGA251_12430

21. 5,10-Methylenetetrahydrofolate:glycine hydroxymethyltransferase (MNXR2619_i), EC 2.1.2.1
   (6R)-5,10-methylenetetrahydrofolate + H2O + glycine ⇌ L-serine + (6S)-5,6,7,8-tetrahydrofolate  (intracellular)
   Genes: SARLGA251_19140 or SARLGA251_14430

22. 5,10-methylenetetrahydromethanopterin:glycine hydroxymethyltransferase (MNXR18595_i), EC 2.1.2.-, 2.1.2.1
   H2O + glycine + 5,10-methylenetetrahydromethanopterin(3-) ⇌ L-serine + 5,6,7,8-tetrahydromethanopterin(3-)  (intracellular)
   Genes: SARLGA251_19140

23. L-Serine:glyoxylate aminotransferase (MNXR5465_i), EC 2.6.1.45
   L-serine + glyoxylate ⇌ glycine + 3-hydroxypyruvate  (intracellular)
   Genes: SARLGA251_19140

Genes: SARLGA251_19260, SARLGA251_23790, SARLGA251_07100, SARLGA251_03370, SARLGA251_07090, SARLGA251_07310, SARLGA251_21980, SARLGA251_15900, SARLGA251_22910, SARLGA251_16230, SARLGA251_23810, SARLGA251_05060, SARLGA251_05070, SARLGA251_16140, SARLGA251_19140, SARLGA251_14430, SARLGA251_05230, SARLGA251_16020, SARLGA251_05830, SARLGA251_05840, SARLGA251_20920, SARLGA251_12430, SARLGA251_01890, SARLGA251_10060, SARLGA251_10070, SARLGA251_10080, SARLGA251_10090, SARLGA251_14250, SARLGA251_16750, SARLGA251_15890